De Novo Triacylglycerol Biosynthesis TG(20:4(8Z,11Z,14Z,17Z)/14:1(9Z)/20:4(8Z,11Z,14Z,17Z)) (SMP0158067)

Organism: Bos taurus
Category: Metabolite Pathway / Metabolic
Propagated by homology from SMP0025931

Description:
A triglyceride (TG, triacylglycerol, TAG, or triacylglyceride) is an ester derived from glycerol and three fatty acids. Triglycerides are the main constituents of body fat in humans and other animals, as well as vegetable fat. They are also present in the blood to enable the bidirectional transference of adipose fat and blood glucose from the liver, and are a major component of human skin oils. (Wikipedia) De novo biosynthesis of triglycerides is also known as the phosphatidic acid pathway, and it is mainly associated with the liver and adipose tissue. All membrane-localized enzymes are coloured dark green in the image. First, dihydroxyacetone phosphate (or glycerone phosphate) from glycolysis is used by the cytosolic enzyme glycerol-3-phosphate dehydrogenase [NAD(+)] to synthesize sn-glycerol 3-phosphate. Second, the mitochondrial outer membrane enzyme glycerol-3-phosphate acyltransferase esterifies an acyl-group to the sn-1 position of sn-glycerol 3-phosphate to form 1-acyl-sn-glycerol 3-phosphate (lysophosphatidic acid or LPA). The next three steps are localized to the endoplasmic reticulum membrane. The enzyme 1-acyl-sn-glycerol-3-phosphate acyltransferase converts LPA into phosphatidic acid (1,2-diacyl-sn-glycerol 3-phosphate) by esterifying an acyl-group to the sn-2 position of the glycerol backbone. Next, magnesium-dependent phosphatidate phosphatase catalyzes the conversion of phosphatidic acid into diacylglycerol. Last, the enzyme diacylglycerol O-acyltransferase synthesizes triacylglycerol from diacylglycerol and a fatty acyl-CoA.

Proteins:
Glycerol-3-phosphate dehydrogenase [NAD(+)], cytoplasmic (GPD1, Q5EA88)

Metabolites:
Coenzyme A; DG(20:4(8Z,11Z,14Z,17Z)/14:1(9Z)/0:0); Dihydroxyacetone phosphate; Eicosatetraenoyl-CoA; Glycerol 3-phosphate; Hydrogen Ion; LysoPA(20:4(8Z,11Z,14Z,17Z)/0:0); Myristoleoyl-CoA; NAD; NADH; PA(20:4(8Z,11Z,14Z,17Z)/14:1(9Z)); Phosphate; TG(20:4(8Z,11Z,14Z,17Z)/14:1(9Z)/20:4(8Z,11Z,14Z,17Z)); Water

Reactions among these elements:
1. Dihydroxyacetone phosphate + NADH => Glycerol 3-phosphate + NAD; enzyme: Glycerol-3-phosphate dehydrogenase [NAD(+)], cytoplasmic (GPD1)
2. Eicosatetraenoyl-CoA + Glycerol 3-phosphate => Coenzyme A + LysoPA(20:4(8Z,11Z,14Z,17Z)/0:0); enzyme: Glycerol-3-phosphate acyltransferase (GNPAT)
3. LysoPA(20:4(8Z,11Z,14Z,17Z)/0:0) + Myristoleoyl-CoA => Coenzyme A + PA(20:4(8Z,11Z,14Z,17Z)/14:1(9Z)); enzyme: 1-Acyl-sn-glycerol-3-phosphate acyltransferase
4. PA(20:4(8Z,11Z,14Z,17Z)/14:1(9Z)) + Water => DG(20:4(8Z,11Z,14Z,17Z)/14:1(9Z)/0:0) + Phosphate; enzyme: Phosphatidate phosphatase
5. DG(20:4(8Z,11Z,14Z,17Z)/14:1(9Z)/0:0) + Eicosatetraenoyl-CoA => TG(20:4(8Z,11Z,14Z,17Z)/14:1(9Z)/20:4(8Z,11Z,14Z,17Z)) + Coenzyme A; enzyme: Diacylglycerol O-acyltransferase

References:
PMID 16305752, PMID 16276094, PMID 11860120, PMID 19393038, PMID 11827942, PMID 12077321